annotated_iML1515_irreversible_V0_AlterDfv2 (MauxFear/MAFBA): genome-scale metabolic model of Escherichia coli str. K-12 substr. MG1655
File annotated_iML1515_irreversible_V0_AlterDfv2.xml in the GitHub repository MauxFear/MAFBA.

The model has 3682 reactions, 1877 metabolites and 1515 genes. Metabolites by compartment: cytosol 1071, periplasm 465, extracellular space 341.

Subsystems (reactions, genes):
- Extracellular exchange: 662, 0
- Transport, Outer Membrane Porin: 548, 8
- Transport, Inner Membrane: 442, 299
- Alternate Carbon Metabolism: 293, 231
- Glycerophospholipid Metabolism: 253, 24
- Cofactor and Prosthetic Group Biosynthesis: 239, 184
- Nucleotide Salvage Pathway: 180, 99
- Cell Envelope Biosynthesis: 153, 58
- Inorganic Ion Transport and Metabolism: 126, 86
- Membrane Lipid Metabolism: 80, 17
- Transport, Outer Membrane: 80, 27
- Lipopolysaccharide Biosynthesis / Recycling: 74, 59
- Oxidative Phosphorylation: 57, 103
- Arginine and Proline Metabolism: 44, 41
- Purine and Pyrimidine Biosynthesis: 39, 25
- Murein Recycling: 39, 40
- Glycolysis/Gluconeogenesis: 31, 36
- Tyrosine, Tryptophan, and Phenylalanine Metabolism: 29, 24
- Unassigned: 28, 36
- Threonine and Lysine Metabolism: 28, 26
- Glycine and Serine Metabolism: 26, 21
- Valine, Leucine, and Isoleucine Metabolism: 23, 16
- Citric Acid Cycle: 20, 22
- Methionine Metabolism: 20, 20
- Pentose Phosphate Pathway: 19, 14
- Nitrogen Metabolism: 18, 19
- Pyruvate Metabolism: 16, 37
- Cysteine Metabolism: 15, 27
- Murein Biosynthesis: 15, 19
- Alanine and Aspartate Metabolism: 12, 13
- Histidine Metabolism: 12, 9
- Folate Metabolism: 11, 10
- Metabolite Repair: 10, 2
- Methylglyoxal Metabolism: 9, 10
- Anaplerotic Reactions: 8, 10
- Glutamate Metabolism: 7, 9
- Intracellular demand: 6, 0
- Glyoxylate Metabolism: 5, 4
- Biomass and maintenance functions: 4, 2
- tRNA Charging: 1, 1

Biomass reaction E. coli biomass objective function (iML1515) - core - with 75.37 GAM estimate: 0.000691 Manganese [cytosol] + 0.000223 10-Formyltetrahydrofolate [cytosol] + 0.000223 Pyridoxal 5'-phosphate [cytosol] + 0.253687 L-Threonine [cytosol] + 0.000223 Thiamine diphosphate [cytosol] + 0.000323 Nickel [cytosol] + 0.215792 L-Serine [cytosol] + 0.000223 Siroheme [cytosol] + 0.133508 CTP [cytosol] + 0.295792 L-Arginine [cytosol] + 0.001831 Nicotinamide adenine dinucleotide [cytosol] + 0.008675 Magnesium [cytosol] + 0.241055 L-Aspartate [cytosol] + 0.153686 L-Methionine [cytosol] + 0.000223 S-Adenosyl-L-methionine [cytosol] + 0.013013 Ammonium [cytosol] + 0.000341 Zinc [cytosol] + 0.137896 L-Tyrosine [cytosol] + 0.09158 L-Cysteine [cytosol] + 75.5522 ATP [cytosol] + 0.000223 5,6,7,8-Tetrahydrofolate [cytosol] + 0.063814 Phosphatidylethanolamine (dihexadecanoyl, n-C16:0) [periplasm] + 0.026166 DTTP [cytosol] + 0.056843 L-Tryptophan [cytosol] + 0.343161 L-Lysine [cytosol] + 0.027017 DCTP [cytosol] + 0.144104 UTP [cytosol] + 0.195193 Potassium [cytosol] + 0.026166 DATP [cytosol] + 2.5e-05 Co2+ [cytosol] + 0.006715 Fe2+ [cytosol] + 0.000447 Nicotinamide adenine dinucleotide phosphate [cytosol] + 0.26316 L-Glutamate [cytosol] + 0.290529 L-Isoleucine [cytosol] + 0.26316 L-Glutamine [cytosol] + 0.007808 Fe3+ [cytosol] + 5.5e-05 Undecaprenyl diphosphate [cytosol] + 0.513689 L-Alanine [cytosol] + 0.185265 L-Phenylalanine [cytosol] + 0.000223 5,10-Methylenetetrahydrofolate [cytosol] + 0.019456 KDO(2)-lipid IV(A) [extracellular space] + 70.0288 H2O [cytosol] + 0.612638 Glycine [cytosol] + 0.000709 Copper [cytosol] + 0.005205 Calcium [cytosol] + 0.005205 Chloride [cytosol] + 0.013894 Two disacharide linked murein units, pentapeptide crosslinked tetrapeptide (A2pm->D-ala) (middle of chain) [periplasm] + 0.000223 Protoheme [cytosol] + 0.000223 2-Octaprenyl-6-hydroxyphenol [cytosol] + 7e-06 Molybdate [cytosol] + 0.094738 L-Histidine [cytosol] + 0.000223 Riboflavin [cytosol] + 0.004338 Sulfate [cytosol] + 0.075214 Phosphatidylethanolamine (dihexadec-9enoyl, n-C16:1) [periplasm] + 2.6e-05 [2Fe-2S] iron-sulfur cluster [cytosol] + 0.215096 GTP [cytosol] + 2e-06 Biotin [cytosol] + 0.423162 L-Valine [cytosol] + 0.221055 L-Proline [cytosol] + 0.000576 Coenzyme A [cytosol] + 0.241055 L-Asparagine [cytosol] + 0.450531 L-Leucine [cytosol] + 0.00026 [4Fe-4S] iron-sulfur cluster [cytosol] + 0.027017 DGTP [cytosol] + 0.000223 Flavin adenine dinucleotide oxidized [cytosol] + 9.8e-05 Succinyl-CoA [cytosol] => 75.3772 H+ [cytosol] + 75.3772 ADP [cytosol] + 75.3732 Phosphate [cytosol] + 0.773903 Diphosphate [cytosol]

Biomass reaction E. coli biomass objective function (iML1515) - WT - with 75.37 GAM estimate: 0.000223 Reduced glutathione [cytosol] + 0.000658 Manganese [cytosol] + 7e-06 Molybdopterin guanine dinucleotide [cytosol] + 0.000223 10-Formyltetrahydrofolate [cytosol] + 0.000223 Pyridoxal 5'-phosphate [cytosol] + 0.000605 Two disacharide linked murein units, tripeptide crosslinked tetrapeptide (A2pm->D-ala) (middle of chain) [periplasm] + 0.246506 L-Threonine [cytosol] + 0.00229 Cardiolipin (tetrahexadec-9-enoyl, n-C16:1) [periplasm] + 0.000223 Thiamine diphosphate [cytosol] + 0.000307 Nickel [cytosol] + 0.209684 L-Serine [cytosol] + 0.000223 Adenosylcobalamin [cytosol] + 0.000223 Siroheme [cytosol] + 0.129799 CTP [cytosol] + 0.000279 Acetyl-CoA [cytosol] + 0.28742 L-Arginine [cytosol] + 0.001787 Nicotinamide adenine dinucleotide [cytosol] + 0.008253 Magnesium [cytosol] + 0.234232 L-Aspartate [cytosol] + 0.149336 L-Methionine [cytosol] + 0.000223 S-Adenosyl-L-methionine [cytosol] + 0.001345 Two linked disacharide tripeptide murein units (uncrosslinked, middle of chain) [periplasm] + 0.000223 5-Methyltetrahydrofolate [cytosol] + 0.000223 Chorismate [cytosol] + 0.000223 Ubiquinol-8 [cytosol] + 0.012379 Ammonium [cytosol] + 0.000324 Zinc [cytosol] + 0.133993 L-Tyrosine [cytosol] + 0.088988 L-Cysteine [cytosol] + 75.5522 ATP [cytosol] + 0.000223 5,6,7,8-Tetrahydrofolate [cytosol] + 0.044164 Phosphatidylethanolamine (dihexadecanoyl, n-C16:0) [periplasm] + 0.024805 DTTP [cytosol] + 0.002944 Cardiolipin (tetrahexadecanoyl, n-C16:0) [periplasm] + 0.00118 Cardiolipin (tetraoctadec-11-enoyl, n-C18:1) [periplasm] + 0.008151 Core oligosaccharide lipid A [extracellular space] + 0.017704 Phosphatidylethanolamine (dioctadec-11-enoyl, n-C18:1) [periplasm] + 0.055234 L-Tryptophan [cytosol] + 0.333448 L-Lysine [cytosol] + 0.010599 Phosphatidylglycerol (dihexadecanoyl, n-C16:0) [periplasm] + 0.025612 DCTP [cytosol] + 0.140101 UTP [cytosol] + 0.18569 Potassium [cytosol] + 0.024805 DATP [cytosol] + 0.154187 Glycogen [cytosol] + 2.4e-05 Co2+ [cytosol] + 0.006388 Fe2+ [cytosol] + 0.000112 Nicotinamide adenine dinucleotide phosphate [cytosol] + 0.255712 L-Glutamate [cytosol] + 0.006744 Spermidine [cytosol] + 0.282306 L-Isoleucine [cytosol] + 0.255712 L-Glutamine [cytosol] + 0.000223 Heme O [cytosol] + 0.005381 Two linked disacharide tetrapeptide murein units (uncrosslinked, middle of chain) [periplasm] + 0.004249 Phosphatidylglycerol (dioctadec-11-enoyl, n-C18:1) [periplasm] + 0.007428 Fe3+ [cytosol] + 5.5e-05 Undecaprenyl diphosphate [cytosol] + 7e-06 Molybdopterin cytosine dinucleotide [cytosol] + 0.499149 L-Alanine [cytosol] + 0.180021 L-Phenylalanine [cytosol] + 0.000223 5,10-Methylenetetrahydrofolate [cytosol] + 0.000223 2-Demethylmenaquinol 8 [cytosol] + 70.0288 H2O [cytosol] + 0.595297 Glycine [cytosol] + 3.1e-05 Malonyl CoA [cytosol] + 0.000674 Copper [cytosol] + 3e-06 Lipoate (protein bound) [cytosol] + 0.004952 Calcium [cytosol] + 0.005448 Two disacharide linked murein units, tetrapeptide corsslinked tetrapeptide (A2pm->D-ala) (middle of chain) [periplasm] + 0.004952 Chloride [cytosol] + 0.000223 Menaquinol 8 [cytosol] + 0.008244 Phosphatidylglycerol (dihexadec-9-enoyl, n-C16:1) [periplasm] + 0.000223 Protoheme [cytosol] + 7e-06 Molybdate [cytosol] + 0.092056 L-Histidine [cytosol] + 0.000223 Riboflavin [cytosol] + 0.004126 Sulfate [cytosol] + 0.03435 Phosphatidylethanolamine (dihexadec-9enoyl, n-C16:1) [periplasm] + 2.5e-05 [2Fe-2S] iron-sulfur cluster [cytosol] + 0.03327 Putrescine [cytosol] + 0.209121 GTP [cytosol] + 2e-06 Biotin [cytosol] + 0.411184 L-Valine [cytosol] + 0.000335 Nicotinamide adenine dinucleotide phosphate - reduced [cytosol] + 0.214798 L-Proline [cytosol] + 0.000168 Coenzyme A [cytosol] + 0.234232 L-Asparagine [cytosol] + 0.437778 L-Leucine [cytosol] + 0.000248 [4Fe-4S] iron-sulfur cluster [cytosol] + 0.000673 Three disacharide linked murein units (tetrapeptide crosslinked tetrapeptide (A2pm->D-ala) & tetrapeptide corsslinked tetrapeptide (A2pm->D-ala)) (middle of chain) [periplasm] + 0.025612 DGTP [cytosol] + 4.5e-05 Nicotinamide adenine dinucleotide - reduced [cytosol] + 0.000223 Enterochelin [cytosol] + 0.000223 Flavin adenine dinucleotide oxidized [cytosol] + 9.8e-05 Succinyl-CoA [cytosol] => 75.3772 H+ [cytosol] + 75.3772 ADP [cytosol] + 75.3732 Phosphate [cytosol] + 0.749831 Diphosphate [cytosol]